One subsystem of Gut microbiome atlas model msp_0868, a genome-scale metabolic model of Lachnospiraceae bacterium 2 1 46FAA (metagenomic species pangenome msp_0868): 18 reactions.
The model file names no subsystems; reactions are grouped by the subsystem or pathway that their identifiers have in BiGG, VMH, KEGG or MetaCyc, so a group may be only a fragment of its pathway.

reaction | equation | compartment | EC | gene rule | PMID
ATP:oxaloacetate carboxy-lyase (transphosphorylating) | ATP + Oxaloacetate + H+ -> ADP + CO2 + Phosphoenolpyruvate | cytosol | 4.1.1.49 | - | -
ATP:pyruvate O2-phosphotransferase | ADP + Phosphoenolpyruvate -> ATP + Pyruvate | cytosol | 2.7.1.40 | - | -
pyruvate:thiamin diphosphate acetaldehydetransferase | Pyruvate + TPP + H+ -> CO2 + 2-Hydroxyethyl-ThPP | cytosol | 1.2.4.1, 2.2.1.6, 4.1.1.1 | - | -
(S)-Lactate:NAD+ oxidoreductase | NADH + Pyruvate + H+ -> NAD + L-Lactate | cytosol | 1.1.1.27 | - | -
pyruvate:ferredoxin 2-oxidoreductase (CoA-acetylating) | CoA + Pyruvate + 2 Oxidizedferredoxin -> CO2 + Acetyl-CoA + 2 H+ + 2 Reducedferredoxin | cytosol | 1.2.7.1 | - | -
2-Phospho-D-glycerate hydro-lyase | 2-Phospho-D-glycerate <-> H2O + Phosphoenolpyruvate | cytosol | 4.2.1.11 | - | -
Ethanol:NAD+ oxidoreductase | NAD + Ethanol <-> NADH + H+ + Acetaldehyde | cytosol | 1.1.1.1, 1.1.1.71 | - | -
Acetaldehyde:NAD+ oxidoreductase | H2O + NAD + Acetaldehyde -> NADH + Acetate + 2 H+ | cytosol | 1.2.1.3, 1.2.1.5 | - | -
alpha-D-Glucose 1-phosphate 1,6-phosphomutase | Glucose-1-phosphate <-> D-glucose-6-phosphate | cytosol | 5.4.2.2, 5.4.2.5 | - | -
alpha-D-Glucose 6-phosphate ketol-isomerase | D-glucose-6-phosphate <-> beta-D-Glucose 6-phosphate | cytosol | 5.1.3.15, 5.3.1.9 | - | -
beta-D-Glucose 6-phosphate ketol-isomerase | beta-D-Glucose 6-phosphate <-> D-fructose-6-phosphate | cytosol | 5.3.1.9 | - | -
D-Glyceraldehyde-3-phosphate ketol-isomerase | Glyceraldehyde3-phosphate <-> Glycerone-phosphate | cytosol | 5.3.1.1 | - | -
D-Glyceraldehyde-3-phosphate:NAD+ oxidoreductase(phosphorylating) | NAD + Phosphate + Glyceraldehyde3-phosphate <-> NADH + 1,3-Bisphospho-D-glycerate | cytosol | 1.2.1.12, 1.2.1.13, 1.2.1.59 | - | -
ATP:3-phospho-D-glycerate 1-phosphotransferase | ADP + 1,3-Bisphospho-D-glycerate -> ATP + H+ + 3-Phosphoglycerate | cytosol | 2.7.2.3 | - | -
2-Phospho-D-glycerate 2,3-phosphomutase | 2-Phospho-D-glycerate <-> 3-Phosphoglycerate | cytosol | 5.4.2.1, 5.4.2.4 | - | -
alpha-D-Glucose 1-epimerase | D-Glucose <-> beta-D-Glucose | cytosol | 5.1.3.3 | - | -
ATP:D-glucose 6-phosphotransferase | ATP + beta-D-Glucose -> ADP + beta-D-Glucose 6-phosphate | cytosol | 2.7.1.1, 2.7.1.2 | - | -
Protein-N(pai)-phosphohistidine:sugar N(pai)-phosphotransferase | D-Glucose + H+ + Protein N-pros-phosphohistidine -> D-glucose-6-phosphate + Protein histidine | cytosol | 2.7.1.69 | - | -

Subsystem: Glycolysis / Gluconeogenesis